Purine and Pyrimidine Biosynthesis in an organism or community that the file does not name
Subsystem of SRR9275015.asm1 (Gibbons-Lab/2021_microbiome_course_data), a genome-scale metabolic model of an organism or community that the file does not name. It holds 28 reactions and 32 genes.
The model file names no subsystems; reactions are grouped by the subsystem or pathway that their identifiers have in BiGG, VMH, KEGG or MetaCyc, so a group may be only a fragment of its pathway.

reaction | equation | compartment | EC | gene rule | PMID
Adenylosuccinate synthase | L-Aspartate + GTP + IMP → N6-(1,2-Dicarboxyethyl)-AMP + GDP + 2 H+ + Phosphate | cytosol | 6.3.4.4 | k141_66_125 | -
Adenylsuccinate lyase | N6-(1,2-Dicarboxyethyl)-AMP ⇌ AMP + Fumarate | cytosol | 4.3.2.2 | k141_59_80 or k141_62_141 | -
Adenylosuccinate lyase | (S)-2-[5-Amino-1-(5-phospho-D-ribosyl)imidazole-4-carboxamido]succinate ⇌ 5-Amino-1-(5-Phospho-D-ribosyl)imidazole-4-carboxamide + Fumarate | cytosol | 4.3.2.2 | k141_59_80 or k141_62_141 | -
Phosphoribosylaminoimidazolecarboxamide formyltransferase | 10-Formyltetrahydrofolate + 5-Amino-1-(5-Phospho-D-ribosyl)imidazole-4-carboxamide ⇌ 5-Formamido-1-(5-phospho-D-ribosyl)imidazole-4-carboxamide + 5,6,7,8-Tetrahydrofolate | cytosol | 2.1.2.3 | k141_79_101 | -
IMP cyclohydrolase | H2O + IMP ⇌ 5-Formamido-1-(5-phospho-D-ribosyl)imidazole-4-carboxamide | cytosol | 2.1.2.3, 3.5.4.10 | k141_79_101 | -
Phosphoribosylglycinamide formyltransferase | 10-Formyltetrahydrofolate + N1-(5-Phospho-D-ribosyl)glycinamide ⇌ N2-Formyl-N1-(5-phospho-D-ribosyl)glycinamide + H+ + 5,6,7,8-Tetrahydrofolate | cytosol | 2.1.2.2 | k141_59_126 or k141_59_145 | -
Phosphoribosylformylglycinamidine synthase | ATP + N2-Formyl-N1-(5-phospho-D-ribosyl)glycinamide + L-Glutamine + H2O → ADP + 2-(Formamido)-N1-(5-phospho-D-ribosyl)acetamidine + L-Glutamate + 2 H+ + Phosphate | cytosol | 6.3.5.3 | k141_59_128 | -
Phosphoribosylaminoimidazole synthase | ATP + 2-(Formamido)-N1-(5-phospho-D-ribosyl)acetamidine → ADP + 5-amino-1-(5-phospho-D-ribosyl)imidazole + H+ + Phosphate | cytosol | 6.3.3.1 | k141_59_144 or k141_59_145 | -
Phosphoribosylaminoimidazole carboxylase | 5-amino-1-(5-phospho-D-ribosyl)imidazole + ATP + Bicarbonate → 5-phosphoribosyl-5-carboxyaminoimidazole + ADP + H+ + Phosphate | cytosol | 6.3.4.18 | k141_59_151 or k141_59_152 | -
Phosphoribosylaminoimidazole carboxylase (mutase rxn) | 5-amino-1-(5-phospho-D-ribosyl)imidazole-4-carboxylate ⇌ 5-phosphoribosyl-5-carboxyaminoimidazole | cytosol | 5.4.99.18 | k141_59_152 | -
Fumarate dependent DHORD | (S)-Dihydroorotate + Fumarate → Orotate + Succinate | cytosol | 1.3.98.1 | k141_41_15 | -
Orotate phosphoribosyltransferase | Orotidine 5'-phosphate + Diphosphate ⇌ Orotate + 5-Phospho-alpha-D-ribose 1-diphosphate | cytosol | 2.4.2.10 | k141_79_105 or k141_79_22 | -
Glutamine phosphoribosyldiphosphate amidotransferase | L-Glutamine + H2O + 5-Phospho-alpha-D-ribose 1-diphosphate → L-Glutamate + Diphosphate + 5-Phospho-beta-D-ribosylamine | cytosol | 2.4.2.14 | k141_59_143 | -
Phosphoribosylglycinamide synthase | ATP + Glycine + 5-Phospho-beta-D-ribosylamine ⇌ ADP + N1-(5-Phospho-D-ribosyl)glycinamide + H+ + Phosphate | cytosol | 6.3.4.13 | k141_59_145 | -
GAR transformylase-T | ATP + Formate + N1-(5-Phospho-D-ribosyl)glycinamide → ADP + N2-Formyl-N1-(5-phospho-D-ribosyl)glycinamide + H+ + Phosphate | cytosol | 2.1.2.- | k141_59_126 | -
Aspartate carbamoyltransferase | L-Aspartate + Carbamoyl phosphate → N-Carbamoyl-L-aspartate + H+ + Phosphate | cytosol | 2.1.3.2 | k141_62_59 or k141_79_16 or (k141_79_16 and k141_79_17) | -
Dihydroorotase | (S)-Dihydroorotate + H2O ⇌ N-Carbamoyl-L-aspartate + H+ | cytosol | 3.5.2.3 | k141_79_16 or k141_79_18 | -
CTP synthase (glutamine) | ATP + L-Glutamine + H2O + UTP → ADP + CTP + L-Glutamate + 2 H+ + Phosphate | cytosol | 6.3.4.2 | k141_74_61 | -
Dihydoorotic acid dehydrogenase (quinone8) | (S)-Dihydroorotate + Ubiquinone-8 → Orotate + Ubiquinol-8 | cytosol | - | k141_41_15 or k141_79_21 | -
Dihydroorotic acid (menaquinone-8) | (S)-Dihydroorotate + Menaquinone 8 → Menaquinol 8 + Orotate | cytosol | - | k141_41_15 or k141_79_21 or (k141_79_20 and k141_79_21) | -
Dihydoorotic acid dehydrogenase  irreversible | (S)-Dihydroorotate + O2 → Hydrogen peroxide + Orotate | cytosol | 1.3.99.11 | k141_79_20 and k141_79_21 | -
IMP dehydrogenase | H2O + IMP + NAD+ → H+ + NADH + Xanthosine 5'-phosphate | cytosol | 1.1.1.205 | k141_54_69 or k141_79_159 or (k141_54_69 and k141_79_159) | -
GMP synthase | ATP + Ammonium + Xanthosine 5'-phosphate → AMP + GMP + 2 H+ + Diphosphate | cytosol | 6.3.5.2 | k141_27_8 or k141_33_3 | -
Guanylate kinase  GMPdATP | DATP + GMP ⇌ DADP + GDP | cytosol | 2.7.4.8 | k141_62_57 | -
GMP synthase | ATP + L-Glutamine + H2O + Xanthosine 5'-phosphate → AMP + L-Glutamate + GMP + 2 H+ + Diphosphate | cytosol | 6.3.5.2 | k141_27_8 or k141_33_3 | -
Orotidine-5'-phosphate decarboxylase | H+ + Orotidine 5'-phosphate → CO2 + UMP | cytosol | 4.1.1.23 | k141_79_19 or k141_79_22 | -
Phosphoribosylaminoimidazolesuccinocarboxamide synthase | 5-amino-1-(5-phospho-D-ribosyl)imidazole-4-carboxylate + L-Aspartate + ATP → (S)-2-[5-Amino-1-(5-phospho-D-ribosyl)imidazole-4-carboxamido]succinate + ADP + H+ + Phosphate | cytosol | 6.3.2.6 | k141_59_127 | -
YUMP synthetase | Alpha-D-Ribose 5-phosphate + Uracil ⇌ H2O + Pseudouridine 5 phosphate | cytosol | - | k141_41_58 or k141_79_98 or k141_9_12 or (k141_62_5 and k141_79_98) | -